1496.3136.PATRIC.KEGGprot.bhi (csbl/cdifficile_diet_interactions): Glycine, serine and threonine metabolism
Organism: an organism or community that the file does not name
21 reactions and 34 genes.
The model file names no subsystems; reactions are grouped by the subsystem or pathway that their identifiers have in BiGG, VMH, KEGG or MetaCyc, so a group may be only a fragment of its pathway.
Gene identifiers with a prefix, such as fpl:Ferp_0598, appear to be sequence matches in KEGG and can belong to other species.

1. L-O-Phosphoserine phosphohydrolase, EC 3.1.3.3
   phosphoserine + H2O -> L-Serine + Phosphate  (cytosol)
   Genes: fpl:Ferp_0598 or pdc:CDIF630_02014

2. L-Serine Ammonia-Lyase, EC 4.2.1.13, 4.3.1.17, 4.3.1.19
   L-Serine -> NH3 + Pyruvate  (cytosol)
   Genes: cdf:CD630_32220 or cdf:CD630_25140

3. Serine--Pyruvate Aminotransferase, EC 2.6.1.51
   Pyruvate + L-Serine <-> L-Alanine + Hydroxypyruvate  (cytosol)
   Genes: pcl:Pcal_1612 or cex:CSE_12940

4. Serine--Glyoxylate Aminotransferase, EC 2.6.1.45
   Glyoxalate + L-Serine <-> Hydroxypyruvate + Glycine  (cytosol)
   Genes: pcl:Pcal_1612 or cex:CSE_12940

5. Rxn0-5234.M.Chlamyexp.L-Allo-Threonine, EC 4.1.2.48, 4.1.2.49, 4.1.2.5
   L-Allothreonine <-> Glycine + Acetaldehyde  (cytosol)
   Genes: cdc:CD196_2431

6. Threonine Aldolase, EC 4.1.2.5
   L-Threonine <-> Glycine + Acetaldehyde  (cytosol)
   Genes: cdc:CD196_2431

7. 5,10-Methylenetetrahydrofolate:glycine hydroxymethyltransferase, EC 2.1.2.1
   L-Serine + Tetrahydrofolate <-> H2O + Glycine + 5-10-Methylenetetrahydrofolate  (cytosol)
   Genes: cdf:CD630_27260 or cdf:CD630_28340

8. Glycine Transaminase, EC 2.6.1.4, 2.6.1.44
   L-Glutamate + Glyoxalate <-> 2-Oxoglutarate + Glycine  (cytosol)
   Genes: pcl:Pcal_1612 or cex:CSE_12940

9. L-2,4-diaminobutyrate:2-oxoglutarate 4-aminotransferase, EC 2.6.1.-, 2.6.1.76
   L-Glutamate + L-Aspartate4-semialdehyde <-> L-2,4-Diaminobutyrate + 2-Oxoglutarate  (cytosol)
   Genes: mmob:F6R98_00885 or pbh:AAW51_2718 or masy:DPH57_09155

10. S-Aminomethyldihydrolipoylprotein:(6S)-Tetrahydrofolate Aminomethyltransferase (Ammonia-Forming), EC 2.1.2.10
   S-Aminomethyldihydrolipoylprotein + Tetrahydrofolate <-> Dihydrolipolprotein + NH3 + 5-10-Methylenetetrahydrofolate  (cytosol)
   Genes: dsl:Dacsa_3563

11. R09800, EC 3.5.4.44
   Ectoine + H2O <-> (2S)-2-acetamido-4-aminobutanoate  (cytosol)
   Genes: amt:Amet_1194 or bkw:BkAM31D_11445 or keb:GXN75_13265 or bco:Bcell_3360

12. Homoserine Dehydrogenase, EC 1.1.1.3
   L-Homoserine + NAD <-> L-Aspartate4-semialdehyde + NADH + H+  (cytosol)
   Genes: cdf:CD630_11660 or cdf:CD630_15800 or cfu:CFU_2457

13. Homoserine Dehydrogenase, EC 1.1.1.3
   NADP + L-Homoserine <-> NADPH + H+ + L-Aspartate4-semialdehyde  (cytosol)
   Genes: cdf:CD630_11660 or cdf:CD630_15800 or cfu:CFU_2457

14. Aspartate-Semialdehyde Dehydrogenase, EC 1.2.1.11
   NADPH + H+ + 4-Phospho-L-aspartate <-> NADP + Phosphate + L-Aspartate4-semialdehyde  (cytosol)
   Genes: cdf:CD630_32240 or kci:CKCE_0405

15. D-Serine Ammonia-Lyase, EC 4.3.1.18
   D-Serine -> NH3 + Pyruvate  (cytosol)
   Genes: ppr:PBPRA1270

16. Aspartate Kinase, EC 2.7.2.4
   ATP + L-Aspartate <-> 4-Phospho-L-aspartate + ADP  (cytosol)
   Genes: cdf:CD630_20540 or cdf:CD630_13220

17. Phosphoglycerate Dehydrogenase, EC 1.1.1.95
   3-Phosphoglycerate + NAD <-> 3-Phosphonooxypyruvate + NADH + H+  (cytosol)
   Genes: cdf:CD630_09950 or lku:APS55_04210

18. ATP:L-homoserine O-phosphotransferase, EC 2.7.1.39
   ATP + L-Homoserine -> ADP + H+ + O-Phospho-L-homoserine  (cytosol)
   Genes: cdf:CD630_21190 or hsw:Hsw_PA0101

19. O-Phospho-L-homoserine phospho-lyase (adding water), EC 4.2.3.1, 4.2.99.2
   O-Phospho-L-homoserine + H2O -> Phosphate + L-Threonine  (cytosol)
   Genes: pko:PKOR_19500 or cdf:CD630_21180

20. L-Threonine:NAD+ oxidoreductase, EC 1.1.1.103
   NAD + L-Threonine <-> L-2-Amino-acetoacetate + NADH + H+  (cytosol)
   Genes: fek:C1H87_02770

21. Creatine amidinohydrolase, EC 3.5.3.3
   Creatine + H2O -> Sarcosine + Urea  (cytosol)
   Genes: cfn:CFAL_02435 or apm:HIMB5_00002710

Genes: fpl:Ferp_0598, pdc:CDIF630_02014, amt:Amet_1194, bkw:BkAM31D_11445, keb:GXN75_13265, bco:Bcell_3360, cdc:CD196_2431, pko:PKOR_19500, cdf:CD630_21180, cdf:CD630_11660, cdf:CD630_15800, cfu:CFU_2457, mmob:F6R98_00885, pbh:AAW51_2718, masy:DPH57_09155, cdf:CD630_32220, cdf:CD630_25140, ppr:PBPRA1270, cdf:CD630_27260, cdf:CD630_28340, cdf:CD630_20540, cdf:CD630_13220, pcl:Pcal_1612, cex:CSE_12940, cdf:CD630_09950, lku:APS55_04210, cdf:CD630_21190, hsw:Hsw_PA0101, cdf:CD630_32240, kci:CKCE_0405, dsl:Dacsa_3563, fek:C1H87_02770, cfn:CFAL_02435, apm:HIMB5_00002710